One subsystem of Gut microbiome atlas model msp_0376, a genome-scale metabolic model of [Bacteroides] pectinophilus (metagenomic species pangenome msp_0376): 8 reactions.
The model file names no subsystems; reactions are grouped by the subsystem or pathway that their identifiers have in BiGG, VMH, KEGG or MetaCyc, so a group may be only a fragment of its pathway.

reaction | equation | compartment | EC | gene rule | PMID
UDP-N-acetylmuramoyl-L-alanyl-D-glutamyl-L-lysine:alanyl-D-alanine | ATP + Ala-Ala + UDP-N-acetylmuramoyl-L-alanyl-D-glutamyl-L-lysine → ADP + Phosphate + H+ + UDP-N-acetylmuramoyl-L-alanyl-D-glutamyl-L-lysyl-D-alanyl-D-alanine | cytosol | 6.3.2.10 | - | -
UDP-N-acetylmuramoyl-L-alanyl-D-glutamyl-L-lysine:alanyl-D-alanine | ATP + Ala-Ala + UDP-N-acetylmuramoyl-L-alanyl-gamma-D-glutamyl-L-lysine → ADP + Phosphate + H+ + UDPMurAc(oyl-L-Ala-D-gamma-Glu-L-Lys-D-Ala-D-Ala) | cytosol | 6.3.2.10 | - | -
UDPMurAc(oyl-L-Ala-D-gamma-Glu-L-Lys-D-Ala-D-Ala):undecaprenyl- | Undecaprenylphosphate + UDPMurAc(oyl-L-Ala-D-gamma-Glu-L-Lys-D-Ala-D-Ala) ⇌ UMP + MurAc(oyl-L-Ala-D-gamma-Glu-L-Lys-D-Ala-D-Ala)-diphospho- undecaprenol | cytosol | 2.7.8.13 | - | -
UDPMurAc(oyl-L-Ala-D-gamma-Glu-L-Lys-D-Ala-D-Ala):undecaprenyl- | Undecaprenylphosphate + UDP-N-acetylmuramoyl-L-alanyl-D-glutamyl-6-carboxy-L-lysyl-D-alanyl- D-alanine ⇌ UMP + Undecaprenyl-diphospho-N-acetylmuramoyl-L-alanyl-D-glutamyl-meso-2-6-diaminopimeloyl-D-alanyl-D-alanine | cytosol | 2.7.8.13 | - | -
UDP-N-acetylglucosamine-N-acetylmuramyl-(pentapeptide)pyrophosphoryl-undecaprenol N-acetylglucosamine transferase | UDP-N-acetylglucosamine + Undecaprenyl-diphospho-N-acetylmuramoyl-L-alanyl-D-glutamyl-meso-2-6-diaminopimeloyl-D-alanyl-D-alanine ⇌ UDP + Undecaprenyl-diphospho-N-acetylmuramoyl--N-acetylglucosamine-L-ala-D-glu-meso-2-6-diaminopimeloyl-D-ala-D-ala | cytosol | 2.4.1.227 | - | -
UDP-N-acetylglucosamine-N-acetylmuramyl-(pentapeptide)pyrophosphoryl-undecaprenol N-acetylglucosamine transferase | UDP-N-acetylglucosamine + MurAc(oyl-L-Ala-D-gamma-Glu-L-Lys-D-Ala-D-Ala)-diphospho- undecaprenol ⇌ UDP + Undecaprenyl-diphospho-N-acetylmuramoyl-(N-acetylglucosamine)-L-alanyl-gamma-D-glutamyl-L-lysyl-D-alanyl-D-alanine | cytosol | 2.4.1.227 | - | -
Undecaprenyl-diphospho-N-acetylmuramoyl-(N-acetylglucosamine)- | ATP + NH3 + Undecaprenyl-diphospho-N-acetylmuramoyl-(N-acetylglucosamine)-L-alanyl-gamma-D-glutamyl-L-lysyl-D-alanyl-D-alanine → ADP + Phosphate + H+ + Undecaprenyl-diphospho-N-acetylmuramoyl-(N-acetylglucosamine)-L-alanyl-D-isoglutaminyl-L-lysyl-D-alanyl-D-alanine | cytosol | 6.3.1.2 | - | -
Undecaprenyl-diphosphate phosphohydrolase | H2O + Bactoprenyl diphosphate → Phosphate + H+ + Undecaprenylphosphate | cytosol | 3.6.1.27 | - | -

Subsystem: Peptidoglycan biosynthesis